AGORA2 Acinetobacter baumannii AB 1766 8: Pentose phosphate pathway
Organism: Acinetobacter baumannii AB 1766 8
16 reactions and 14 genes.

1. Deoxyribokinase, EC 2.7.1.15
   ATP + 2-deoxy-D-ribose -> 2-deoxy-D-ribose 5-phosphate(2-) + ADP + H+  (cytosol)
   Genes: B747_RS0109980

2. Sedoheptulose 1,7-bisphosphate D-glyceraldehyde-3-phosphate-lyase, EC 4.1.2.13
   Sedoheptulose 1,7-bisphosphate <-> Dihydroxyacetone phosphate + D-Erythrose 4-phosphate  (cytosol)
   Genes: B747_RS0114870

3. Transaldolase, EC 2.2.1.2
   Glyceraldehyde 3-phosphate + Sedoheptulose 7-phosphate <-> D-Erythrose 4-phosphate + D-Fructose 6-phosphate  (cytosol)
   Genes: 1221251.3.304_41.peg

4. Transketolase, EC 2.2.1.1
   D-Erythrose 4-phosphate + D-xylulose 5-phosphate(2-) <-> D-Fructose 6-phosphate + Glyceraldehyde 3-phosphate  (cytosol)
   Genes: 1221251.3.194_44.peg or 1221251.3.195_43.peg or 1221251.3.720_42.peg

5. 2-dehydro-3-deoxy-D-gluconate-6-phosphate, EC 4.1.2.14
   2-Dehydro-3-deoxy-D-gluconate 6-phosphate <-> Glyceraldehyde 3-phosphate + Pyruvate  (cytosol)
   Genes: 1221251.3.1710_1.peg

6. Transketolase, EC 2.2.1.1
   alpha-D-Ribose 5-phosphate + D-xylulose 5-phosphate(2-) <-> Glyceraldehyde 3-phosphate + Sedoheptulose 7-phosphate  (cytosol)
   Genes: 1221251.3.194_44.peg or 1221251.3.195_43.peg or 1221251.3.720_42.peg

7. Glucose dehydrogenase (ubiquinone-8 as acceptor), periplasmatic
   D-glucose [periplasm] + H2O [periplasm] + Ubiquinone-8 [cytosol] -> D-gluconate [periplasm] + H+ [periplasm] + Ubiquinol-8 [cytosol]

8. gluconokinase, EC 2.7.1.12
   ATP + D-gluconate -> 6-Phospho-D-gluconate + ADP + H+  (cytosol)
   Genes: B747_RS0109055

9. 6-phosphogluconate dehydratase, EC 4.2.1.12
   6-Phospho-D-gluconate -> 2-Dehydro-3-deoxy-D-gluconate 6-phosphate + H2O  (cytosol)
   Genes: 1221251.3.1711_2.peg

10. beta-D-Glucose:quinone 1-oxoreductase (menaquinone)
   beta D-glucose + Menaquinone 8 <-> Gluconolactone + Menaquinol 8  (cytosol)
   Genes: 1221251.3.2386_17.peg

11. beta-D-Glucose:quinone 1-oxoreductase (ubiquinone), irreversible
   beta D-glucose + Ubiquinone-8 -> Gluconolactone + Ubiquinol-8  (cytosol)
   Genes: 1221251.3.2386_17.peg

12. Phosphopentomutase, EC 5.4.2.-, 5.4.2.2, 5.4.2.7
   alpha-D-Ribose 1-phosphate <-> alpha-D-Ribose 5-phosphate  (cytosol)

13. Phosphoribosylpyrophosphate Synthetase, EC 2.7.6.1
   ATP + alpha-D-Ribose 5-phosphate <-> AMP + H+ + 5-Phospho-alpha-D-ribose 1-diphosphate  (cytosol)
   Genes: B747_RS0109445 or B747_RS0117705

14. Ribose-5-Phosphate Isomerase, EC 5.3.1.6
   alpha-D-Ribose 5-phosphate <-> D-ribulose 5-phosphate(2-)  (cytosol)
   Genes: 1221251.3.1890_39.peg

15. Ribulose 5-Phosphate 3-Epimerase, EC 5.1.3.1
   D-ribulose 5-phosphate(2-) <-> D-xylulose 5-phosphate(2-)  (cytosol)
   Genes: B747_RS0115380

16. Ribokinase, EC 2.7.1.15
   ATP + D-ribose -> ADP + H+ + alpha-D-Ribose 5-phosphate  (cytosol)
   Genes: B747_RS0109980

Genes: B747_RS0109980, 1221251.3.1710_1.peg, 1221251.3.1711_2.peg, B747_RS0114870, B747_RS0109055, 1221251.3.2386_17.peg, B747_RS0109445, B747_RS0117705, B747_RS0115380, 1221251.3.1890_39.peg, 1221251.3.304_41.peg, 1221251.3.194_44.peg, 1221251.3.195_43.peg, 1221251.3.720_42.peg